Pathway: Viral life cycle - HIV-1 - Streptococcus pyogenes MGAS15252 (serotype M59)
KEGG pathway stg03250
Organism: Streptococcus pyogenes MGAS15252 (serotype M59) (Prokaryotes > Bacteria > Bacilli > Streptococcus)
Derived from the reference map by orthology, which does not show that the pathway is active here.
Class: Genetic Information Processing > Information processing in viruses

## Genes
cypB (MGAS15252_0404): peptidyl-prolyl cis-trans isomerase PpiB/CypB [K03767; EC 5.2.1.8]
